ModelinRefCondition_pgp181_9_c (bgoli/cbmpy-dev): Glutamate metabolism
Organism: an organism or community that the file does not name
6 reactions.
The model file names no subsystems; reactions are grouped by the subsystem or pathway that their identifiers have in BiGG, VMH, KEGG or MetaCyc, so a group may be only a fragment of its pathway.

reaction | equation | compartment | EC | gene rule | PMID
Glutamate Decarboxylase | H+ + L-Glutamate => CO2 + 4-Aminobutanoate | cytosol | 4.1.1.15 | - | -
glutamate dehydrogenase (NADP) | H2O + Nicotinamide adenine dinucleotide phosphate + L-Glutamate <=> H+ + Nicotinamide adenine dinucleotide phosphate - reduced + 2-Oxoglutarate + Ammonium | cytosol | 1.4.1.13, 1.4.1.3, 1.4.1.4 | - | -
glutamate synthase (NADH2) | H+ + Nicotinamide adenine dinucleotide - reduced + 2-Oxoglutarate + L-Glutamine => Nicotinamide adenine dinucleotide + 2 L-Glutamate | cytosol | 1.4.1.14 | - | -
glutamine synthetase | ATP + L-Glutamate + Ammonium => ADP + H+ + Phosphate + L-Glutamine | cytosol | 6.3.1.2 | - | -
glutaminase | H2O + L-Glutamine => L-Glutamate + Ammonium | cytosol | 1.4.1.13, 1.4.7.1, 3.5.1.2 | - | -
glutamyl-tRNA(Gln) amidotransferase | ATP + H2O + L-Glutamine + L-Glutamyl-tRNA(Gln) => ADP + H+ + Phosphate + L-Glutamate + L-Glutaminyl-tRNA(Gln) | cytosol | 6.3.5.7 | - | -